streptorubin B biosynthesis in an organism or community that the file does not name
Subsystem of miBC2022_Adlercreutzia_murintestinalis_DSM112345-draft (thh32/MiMiC2), a genome-scale metabolic model of an organism or community that the file does not name. It holds 51 reactions and 5 genes.

- H+ + NADH + But-2-enoyl-[acyl-carrier protein] -> NAD + Butyryl-ACP in the cytosol. Butyryl-[acyl-carrier protein]:malonyl-CoA C-acyltransferase(decarboxylating, oxoacyl- and enoyl-reducing) (EC 1.3.1.9), encoded by NODE_11_length_80567_cov_14.797304_58641_60164 or NODE_1_length_149582_cov_16.118143_54638_53721.
- H+ + Butyryl-ACP + Malonyl-acyl-carrierprotein- -> CO2 + 3-Oxohexanoyl-[acp] + ACP in the cytosol. butyryl-[acyl-carrier protein]:malonyl-[acyl-carrier-protein] C-acyltransferase (decarboxylating) (EC 2.3.1.179, 2.3.1.41), encoded by NODE_11_length_80567_cov_14.797304_58641_60164 or NODE_15_length_57909_cov_14.628095_39727_38618 or NODE_1_length_149582_cov_16.118143_55852_57111.
- NADP + D-3-Hydroxyhexanoyl-[acp] <-> H+ + NADPH + 3-Oxohexanoyl-[acp] in the cytosol. (3R)-3-Hydroxyhexanoyl-[acyl-carrier-protein]:NADP+ oxidoreductase (EC 1.1.1.100), encoded by NODE_11_length_80567_cov_14.797304_58641_60164 or NODE_1_length_149582_cov_16.118143_55079_55813.
- Acetyl-CoA + ACP <-> CoA + Acetyl-ACP in the cytosol. acetyl-CoA:[acyl-carrier-protein] S-acetyltransferase (EC 2.3.1.180), encoded by NODE_11_length_80567_cov_14.797304_58641_60164 or NODE_15_length_57909_cov_14.628095_39727_38618.
- H+ + Malonyl-acyl-carrierprotein- + Acetyl-ACP -> CO2 + Acetoacetyl-ACP + ACP in the cytosol. Acyl-[acyl-carrier-protein]:malonyl-[acyl-carrier-protein] C-acyltransferase (decarboxylating) (EC 2.3.1.179, 2.3.1.41), encoded by NODE_11_length_80567_cov_14.797304_58641_60164 or NODE_15_length_57909_cov_14.628095_39727_38618 or NODE_1_length_149582_cov_16.118143_55852_57111.
- NADP + (R)-3-Hydroxybutanoyl-[acyl-carrier protein] <-> H+ + NADPH + Acetoacetyl-ACP in the cytosol. (3R)-3-Hydroxybutanoyl-[acyl-carrier protein]:NADP+ oxidoreductase (EC 1.1.1.100), encoded by NODE_11_length_80567_cov_14.797304_58641_60164 or NODE_1_length_149582_cov_16.118143_55079_55813.
- H+ + NADH + (2E)-Dodecenoyl-[acp] -> NAD + Dodecanoyl-ACP in the cytosol. Dodecanoyl-[acyl-carrier protein]:malonyl-CoA C-acyltransferase(decarboxylating, oxoacyl- and enoyl-reducing) (EC 1.3.1.9), encoded by NODE_11_length_80567_cov_14.797304_58641_60164 or NODE_1_length_149582_cov_16.118143_54638_53721.
- H+ + Dodecanoyl-ACP + Malonyl-acyl-carrierprotein- -> CO2 + 3-oxotetradecanoyl-acp + ACP in the cytosol. dodecanoyl-[acyl-carrier-protein]:malonyl-[acyl-carrier-protein] C-acyltransferase (decarboxylating) (EC 2.3.1.179, 2.3.1.41), encoded by NODE_11_length_80567_cov_14.797304_58641_60164 or NODE_15_length_57909_cov_14.628095_39727_38618 or NODE_1_length_149582_cov_16.118143_55852_57111.
- NADP + HMA <-> H+ + NADPH + 3-oxotetradecanoyl-acp in the cytosol. (3R)-3-Hydroxytetradecanoyl-[acyl-carrier-protein]:NADP+ oxidoreductase (EC 1.1.1.100), encoded by NODE_11_length_80567_cov_14.797304_58641_60164 or NODE_1_length_149582_cov_16.118143_55079_55813.
- D-3-Hydroxyhexanoyl-[acp] <-> H2O + (2E)-Hexenoyl-[acp] in the cytosol. (3R)-3-Hydroxybutanoyl-[acyl-carrier-protein] hydro-lyase (EC 2.3.1.86), encoded by NODE_11_length_80567_cov_14.797304_58641_60164.
- H+ + NADH + (2E)-Hexenoyl-[acp] -> NAD + Hexanoyl-ACP in the cytosol. Hexanoyl-[acyl-carrier protein]:malonyl-CoA C-acyltransferase(decarboxylating, oxoacyl- and enoyl-reducing) (EC 1.3.1.9), encoded by NODE_11_length_80567_cov_14.797304_58641_60164 or NODE_1_length_149582_cov_16.118143_54638_53721.
- H+ + Hexanoyl-ACP + Malonyl-acyl-carrierprotein- -> CO2 + 3-oxooctanoyl-acp + ACP in the cytosol. hexanoyl-[acyl-carrier protein]:malonyl-[acyl-carrier-protein] C-acyltransferase (decarboxylating) (EC 2.3.1.179, 2.3.1.41), encoded by NODE_11_length_80567_cov_14.797304_58641_60164 or NODE_15_length_57909_cov_14.628095_39727_38618 or NODE_1_length_149582_cov_16.118143_55852_57111.
- NADP + (R)-3-Hydroxyoctanoyl-[acyl-carrier protein] <-> H+ + NADPH + 3-oxooctanoyl-acp in the cytosol. (3R)-3-Hydroxyoctanoyl-[acyl-carrier-protein]:NADP+ oxidoreductase (EC 1.1.1.100), encoded by NODE_11_length_80567_cov_14.797304_58641_60164 or NODE_1_length_149582_cov_16.118143_55079_55813.
- R-3-hydroxypalmitoyl-acyl-carrierprotein- <-> H2O + (2E)-Hexadecenoyl-[acp] in the cytosol. (3R)-3-Hydroxypalmitoyl-[acyl-carrier-protein] hydro-lyase (EC 2.3.1.86), encoded by NODE_11_length_80567_cov_14.797304_58641_60164.
- H+ + NADH + (2E)-Hexadecenoyl-[acp] -> NAD + hexadecanoyl-acp in the cytosol. Hexadecanoyl-[acyl-carrier protein]:malonyl-CoA C-acyltransferase(decarboxylating, oxoacyl- and enoyl-reducing) (EC 1.3.1.9), encoded by NODE_11_length_80567_cov_14.797304_58641_60164 or NODE_1_length_149582_cov_16.118143_54638_53721.
- H+ + NADH + (2E)-Hexadecenoyl-[acp] -> NAD + Palmitoyl-ACP in the cytosol. trans hexadecenoyl-[acp] reductase (EC 1.3.1.9), encoded by NODE_1_length_149582_cov_16.118143_54638_53721.
- H+ + Malonyl-acyl-carrierprotein- + Palmitoyl-ACP -> CO2 + ACP + 3-Oxooctadecanoyl-[acyl-carrier protein] in the cytosol. 3-oxoacyl-[acyl-carrier-protein] synthase (n-C18:0) (EC 2.3.1.179, 2.3.1.41), encoded by NODE_1_length_149582_cov_16.118143_55852_57111.
- H+ + NADPH + 3-Oxooctadecanoyl-[acyl-carrier protein] <-> NADP + R-3-Hydroxyoctadecanoyl-acyl-carrierprotein- in the cytosol. 3-oxoacyl-[acyl-carrier-protein] reductase (n-C18:0) (EC 1.1.1.100), encoded by NODE_1_length_149582_cov_16.118143_55079_55813.
- (R)-3-Hydroxyoctanoyl-[acyl-carrier protein] -> H2O + (2E)-Octenoyl-[acp] in the cytosol. (3R)-3-Hydroxybutanoyl-[acyl-carrier-protein] hydro-lyase (EC 2.3.1.86), encoded by NODE_11_length_80567_cov_14.797304_58641_60164.
- H+ + NADH + (2E)-Octenoyl-[acp] -> NAD + Octanoyl-ACP in the cytosol. Octanoyl-[acyl-carrier protein]:malonyl-CoA C-acyltransferase(decarboxylating, oxoacyl- and enoyl-reducing) (EC 1.3.1.9), encoded by NODE_11_length_80567_cov_14.797304_58641_60164 or NODE_1_length_149582_cov_16.118143_54638_53721.
- H+ + Octanoyl-ACP + Malonyl-acyl-carrierprotein- -> CO2 + 3-oxodecanoyl-acp + ACP in the cytosol. Octanoyl-[acyl-carrier protein]:malonyl-[acyl-carrier-protein] C-acyltransferase (decarboxylating) (EC 2.3.1.179, 2.3.1.41), encoded by NODE_11_length_80567_cov_14.797304_58641_60164 or NODE_15_length_57909_cov_14.628095_39727_38618 or NODE_1_length_149582_cov_16.118143_55852_57111.
- H+ + NADPH + 3-oxodecanoyl-acp -> NADP + (R)-3-Hydroxydecanoyl-[acyl-carrier protein] in the cytosol. (3R)-3-Hydroxydecanoyl-[acyl-carrier-protein]:NADP+ oxidoreductase (EC 1.1.1.100), encoded by NODE_11_length_80567_cov_14.797304_58641_60164 or NODE_1_length_149582_cov_16.118143_55079_55813.
- (R)-3-Hydroxydecanoyl-[acyl-carrier protein] <-> H2O + (2E)-Decenoyl-[acp] in the cytosol. (3R)-3-Hydroxybutanoyl-[acyl-carrier-protein] hydro-lyase (EC 2.3.1.86), encoded by NODE_11_length_80567_cov_14.797304_58641_60164.
- H+ + NADH + (2E)-Decenoyl-[acp] -> NAD + Decanoyl-ACP in the cytosol. Decanoyl-[acyl-carrier protein]:malonyl-CoA C-acyltransferase(decarboxylating, oxoacyl- and enoyl-reducing) (EC 1.3.1.9), encoded by NODE_11_length_80567_cov_14.797304_58641_60164 or NODE_1_length_149582_cov_16.118143_54638_53721.
- H+ + Decanoyl-ACP + Malonyl-acyl-carrierprotein- -> CO2 + 3-oxododecanoyl-acp + ACP in the cytosol. Decanoyl-[acyl-carrier protein]:malonyl-[acyl-carrier-protein] C-acyltransferase (decarboxylating) (EC 2.3.1.179, 2.3.1.41), encoded by NODE_11_length_80567_cov_14.797304_58641_60164 or NODE_15_length_57909_cov_14.628095_39727_38618 or NODE_1_length_149582_cov_16.118143_55852_57111.
- NADP + D-3-Hydroxydodecanoyl-[acp] <-> H+ + NADPH + 3-oxododecanoyl-acp in the cytosol. (3R)-3-Hydroxydodecanoyl-[acyl-carrier-protein]:NADP+ oxidoreductase (EC 1.1.1.100), encoded by NODE_11_length_80567_cov_14.797304_58641_60164 or NODE_1_length_149582_cov_16.118143_55079_55813.
- HMA <-> H2O + (2E)-Tetradecenoyl-[acp] in the cytosol. (3R)-3-Hydroxypalmitoyl-[acyl-carrier-protein] hydro-lyase (EC 2.3.1.86), encoded by NODE_11_length_80567_cov_14.797304_58641_60164.
- H+ + NADH + (2E)-Tetradecenoyl-[acp] -> NAD + Myristoyl-ACP in the cytosol. Tetradecanoyl-[acyl-carrier protein]:malonyl-CoA C-acyltransferase(decarboxylating, oxoacyl- and enoyl-reducing) (EC 1.3.1.9), encoded by NODE_11_length_80567_cov_14.797304_58641_60164 or NODE_1_length_149582_cov_16.118143_54638_53721.
- H+ + Myristoyl-ACP + Malonyl-acyl-carrierprotein- -> CO2 + 3-oxohexadecanoyl-acp + ACP in the cytosol. Tetradecanoyl-[acyl-carrier protein]:malonyl-[acyl-carrier-protein] C-acyltransferase (decarboxylating) (EC 2.3.1.179, 2.3.1.41), encoded by NODE_11_length_80567_cov_14.797304_58641_60164 or NODE_15_length_57909_cov_14.628095_39727_38618 or NODE_1_length_149582_cov_16.118143_55852_57111.
- NADP + R-3-hydroxypalmitoyl-acyl-carrierprotein- <-> H+ + NADPH + 3-oxohexadecanoyl-acp in the cytosol. (3R)-3-Hydroxypalmitoyl-[acyl-carrier-protein]:NADP+ oxidoreductase (EC 1.1.1.100), encoded by NODE_11_length_80567_cov_14.797304_58641_60164 or NODE_1_length_149582_cov_16.118143_55079_55813.
- H+ + NADH + trans-2,3-Dehydroacyl-[acyl-carrier protein] -> NAD + Acyl-[acyl-carrier protein] in the cytosol. acyl-[acyl-carrier-protein]:NAD+ oxidoreductase (EC 1.3.1.9), encoded by NODE_1_length_149582_cov_16.118143_54638_53721.
- H+ + NADH + (2E)-Octadecenoyl-[acp] -> NAD + Stearoyl-[acyl-carrier protein] in the cytosol. rxn07579 (EC 1.3.1.9), encoded by NODE_1_length_149582_cov_16.118143_54638_53721.
- H+ + Malonyl-acyl-carrierprotein- + cis-dec-3-enoyl-[acyl-carrier protein] -> CO2 + ACP + 3-oxo-cis-dodec-5-enoyl-[acyl-carrier protein] in the cytosol. 3-oxoacyl-[acyl-carrier-protein] synthase (n-C12:1) (EC 2.3.1.179, 2.3.1.41), encoded by NODE_1_length_149582_cov_16.118143_55852_57111.
- H+ + NADPH + 3-oxo-cis-dodec-5-enoyl-[acyl-carrier protein] <-> NADP + (R)-3-hydroxy-cis-dodec-5-enoyl-[acyl-carrier protein] in the cytosol. 3-oxoacyl-[acyl-carrier-protein] reductase (n-C12:1) (EC 1.1.1.100), encoded by NODE_1_length_149582_cov_16.118143_55079_55813.
- H+ + NADH + trans-3-cis-5-dodecenoyl-[acyl-carrier protein] <-> NAD + cis-dodec-5-enoyl-[acyl-carrier protein] in the cytosol. enoyl-[acyl-carrier-protein] reductase (NADH) (n-C12:1) (EC 1.3.1.9), encoded by NODE_1_length_149582_cov_16.118143_54638_53721.
- H+ + Malonyl-acyl-carrierprotein- + cis-dodec-5-enoyl-[acyl-carrier protein] -> CO2 + ACP + 3-oxo-cis-myristol-7-eoyl-[acyl-carrier protein] in the cytosol. 3-oxoacyl-[acyl-carrier-protein] synthase (n-C14:1) (EC 2.3.1.179, 2.3.1.41), encoded by NODE_1_length_149582_cov_16.118143_55852_57111.
- H+ + NADPH + 3-oxo-cis-myristol-7-eoyl-[acyl-carrier protein] <-> NADP + (R)-3-hydroxy-cis-myristol-7-eoyl-[acyl-carrier protein] in the cytosol. 3-oxoacyl-[acyl-carrier-protein] reductase (n-C14:1) (EC 1.1.1.100), encoded by NODE_1_length_149582_cov_16.118143_55079_55813.
- H+ + NADH + trans-3-cis-7-myristoleoyl-[acyl-carrier protein] <-> NAD + Tetradecenoyl-ACP in the cytosol. enoyl-[acyl-carrier-protein] reductase (NADH) (n-C14:1) (EC 1.3.1.9), encoded by NODE_1_length_149582_cov_16.118143_54638_53721.
- H+ + Malonyl-acyl-carrierprotein- + Tetradecenoyl-ACP -> CO2 + ACP + 3-oxo-cis-palm-9-eoyl-[acyl-carrier protein] in the cytosol. 3-oxoacyl-[acyl-carrier-protein] synthase (n-C16:1) (EC 2.3.1.179, 2.3.1.41), encoded by NODE_1_length_149582_cov_16.118143_55852_57111.
- H+ + NADPH + 3-oxo-cis-palm-9-eoyl-[acyl-carrier protein] <-> NADP + (R)-3-hydroxy-cis-palm-9-eoyl-[acyl-carrier protein] in the cytosol. 3-oxoacyl-[acyl-carrier-protein] reductase (n-C16:1) (EC 1.1.1.100), encoded by NODE_1_length_149582_cov_16.118143_55079_55813.
- H+ + NADH + trans-3-cis-9-palmitoleoyl-[acyl-carrier protein] <-> NAD + Hexadecenoyl-ACP in the cytosol. enoyl-[acyl-carrier-protein] reductase (NADH) (n-C16:1) (EC 1.3.1.9), encoded by NODE_1_length_149582_cov_16.118143_54638_53721.
- H+ + Malonyl-acyl-carrierprotein- + Hexadecenoyl-ACP -> CO2 + ACP + 3-oxo-cis-vacc-11-enoyl-[acyl-carrier protein] in the cytosol. 3-oxoacyl-[acyl-carrier-protein] synthase (n-C18:1) (EC 2.3.1.179, 2.3.1.41), encoded by NODE_1_length_149582_cov_16.118143_55852_57111.
- H+ + NADPH + 3-oxo-cis-vacc-11-enoyl-[acyl-carrier protein] <-> NADP + (R)-3-hydroxy-cis-vacc-11-enoyl-[acyl-carrier protein] in the cytosol. 3-oxoacyl-[acyl-carrier-protein] reductase (n-C18:1) (EC 1.1.1.100), encoded by NODE_1_length_149582_cov_16.118143_55079_55813.
- H+ + NADH + trans-3-cis-11-vacceoyl-[acyl-carrier protein] <-> NAD + Octadecenoyl-ACP in the cytosol. enoyl-[acyl-carrier-protein] reductase (NADH) (n-C18:1) (EC 1.3.1.9), encoded by NODE_1_length_149582_cov_16.118143_54638_53721.
- H+ + Acetyl-CoA + Malonyl-acyl-carrierprotein- -> CO2 + CoA + Acetoacetyl-ACP in the cytosol. FabH (EC 2.3.1.180), encoded by NODE_15_length_57909_cov_14.628095_39727_38618.
- 12 H+ + 8 NADPH + 4 Malonyl-acyl-carrierprotein- + Iso-C6:0 ACP -> 4 CO2 + 4 H2O + 8 NADP + 4 ACP + Iso-C14:0 ACP in the cytosol. b-ketoacyl synthetase (Iso-C14:0) (EC 2.3.1.179, 2.3.1.41), encoded by NODE_1_length_149582_cov_16.118143_55852_57111.
- 12 H+ + 8 NADPH + 4 Malonyl-acyl-carrierprotein- + Iso-C7:0 ACP -> 4 CO2 + 4 H2O + 8 NADP + 4 ACP + iso-C15:0 ACP in the cytosol. b-ketoacyl synthetase (Iso-C15:0) (EC 2.3.1.179, 2.3.1.41), encoded by NODE_1_length_149582_cov_16.118143_55852_57111.
- 15 H+ + 10 NADPH + 5 Malonyl-acyl-carrierprotein- + Fatty Acid (n-C5:0 ACP) -> 5 CO2 + 5 H2O + 10 NADP + 5 ACP + pentadecanoyl-ACP (n-C15:0ACP) in the cytosol. b-ketoacyl synthetase (C15:0) (EC 2.3.1.179, 2.3.1.41), encoded by NODE_1_length_149582_cov_16.118143_55852_57111.
- 15 H+ + 10 NADPH + 5 Malonyl-acyl-carrierprotein- + Iso-C6:0 ACP -> 5 CO2 + 5 H2O + 10 NADP + 5 ACP + Iso-C16:0 ACP in the cytosol. b-ketoacyl synthetase (Iso-C16:0) (EC 2.3.1.179, 2.3.1.41), encoded by NODE_1_length_149582_cov_16.118143_55852_57111.
- 18 H+ + 12 NADPH + 6 Malonyl-acyl-carrierprotein- + Fatty Acid (n-C5:0 ACP) -> 6 CO2 + 6 H2O + 12 NADP + 6 ACP + heptadecanoyl-ACP (n-C17:0ACP) in the cytosol. b-ketoacyl synthetase (C17:0) (EC 2.3.1.179, 2.3.1.41), encoded by NODE_1_length_149582_cov_16.118143_55852_57111.
- H+ + Malonyl-acyl-carrierprotein- -> CO2 + Acetyl-ACP in the cytosol. MALONYL-ACPDECARBOX-RXN (EC 2.3.1.179, 2.3.1.41), encoded by NODE_1_length_149582_cov_16.118143_55852_57111.